One subsystem of gapfilled_cpd10516_c0 (C-CoMP-STC/GEM-mit1002), a genome-scale metabolic model of an organism or community that the file does not name: 3 reactions.
The model file names no subsystems; reactions are grouped by the subsystem or pathway that their identifiers have in BiGG, VMH, KEGG or MetaCyc, so a group may be only a fragment of its pathway.

- H2O + Oxaloacetate + Propionyl-CoA → CoA + H+ + (1S,2S)-2-hydroxy-1-methylpropane-1,2,3-tricarboxylate in the cytosol. 2-methylcitrate synthase (EC 2.3.3.5), no gene assigned.
- (1S,2S)-2-hydroxy-1-methylpropane-1,2,3-tricarboxylate ⇌ H2O + (1E)-1-methylprop-1-ene-1,2,3-tricarboxylate in the cytosol. 2-methylcitrate dehydratase (2-methyl-trans-aconitate forming) (EC 4.2.1.117), no gene assigned.
- (1E)-1-methylprop-1-ene-1,2,3-tricarboxylate ⇌ cis-2-Methylaconitate in the cytosol. 2-methylaconitate isomerase, no gene assigned.

Subsystem: 2-methylcitrate cycle II